Glycerophospholipid metabolism in Streptococcus infantarius subsp. infantarius
Subsystem of Streptococcus infantarius subsp. infantarius ATCC BAA-102 (cgj-tang/MAMBO_MCMC_run), a genome-scale metabolic model of Streptococcus infantarius subsp. infantarius. It holds 106 reactions and 11 genes.
The model file names no subsystems; reactions are grouped by the subsystem or pathway that their identifiers have in BiGG, VMH, KEGG or MetaCyc, so a group may be only a fragment of its pathway.

reaction | equation | compartment | EC | gene rule | PMID
AIHPDCOATA: 14-methyl-hexa-decanoyl-ACP[acyl-carrier-protein] transferase | 14-methyl-hexa-decanoyl-ACP + CoA <-> acyl carrier protein + fa12coa,Anteiso-C17:0 CoA Anteisoheptadecanoyl-CoA | cytosol | 2.3.1.180 | 0000000.0.peg.128 [g3] | -
2MBCOATA: 2-methylbutanoyl-CoA[acyl-carrier-protein] transferase | 2-methylbutanoyl-CoA(4-) + acyl carrier protein <-> 2-methylbutanoyl-ACP,2-methylbutyryl-ACP + CoA | cytosol | 2.3.1.180 | 0000000.0.peg.128 [g3] | -
AIPDCOATA: 12-methyl-tetra-decanoyl-ACP[acyl-carrier-protein] transferase | 12-methyl-tetra-decanoyl-ACP + CoA <-> acyl carrier protein + fa4coa,Anteiso-C15:0 CoA Anteisopentadecanoyl-CoA | cytosol | 2.3.1.180 | 0000000.0.peg.128 [g3] | -
IBCOATA: 2-methylpropionyl-CoA[acyl-carrier-protein] transferase | acyl carrier protein + isobutyryl-CoA(4-) <-> 2-methylpropionyl-ACP,isobutyryl-ACP + CoA | cytosol | 2.3.1.180 | 0000000.0.peg.128 [g3] | -
IHDCOATA: 14-methyl-pentadecanoyl-ACP[acyl-carrier-protein] transferase | 14-methyl-pentadecanoyl-ACP + CoA <-> acyl carrier protein + fa6coa,Iso-C16:0 CoA Isohexadecanoyl-CoA | cytosol | 2.3.1.180 | 0000000.0.peg.128 [g3] | -
IHPDCOATA: 15-methyl-hexa-decanoyl-ACP[acyl-carrier-protein] transferase | 15-methyl-hexa-decanoyl-ACP + CoA <-> acyl carrier protein + fa11coa, Iso-C17:0 CoA Isoheptadecanoyl-CoA | cytosol | 2.3.1.180 | 0000000.0.peg.128 [g3] | -
IPDCOATA: 13-methyl-tetra-decanoyl-ACP[acyl-carrier-protein] transferase | 13-methyl-tetra-decanoyl-ACP + CoA <-> acyl carrier protein + fa3coa,Iso-C15:0 CoA Isopentadecanoyl-CoA | cytosol | 2.3.1.180 | 0000000.0.peg.128 [g3] | -
ITDCOATA: 12-methyl-tridecanoyl-ACP[acyl-carrier-protein] transferase | 12-methyl-tridecanoyl-ACP + CoA <-> acyl carrier protein + fa1coa,Iso-C14:0 CoA Isotetradecanoyl-CoA | cytosol | 2.3.1.180 | 0000000.0.peg.128 [g3] | -
IVCOATA: 3-methylbutanoyl-CoA[acyl-carrier-protein] transferase | acyl carrier protein + Isovaleryl-CoA <-> 3-methylbutanoyl-ACP,isovaleryl-ACP + CoA | cytosol | 2.3.1.180 | 0000000.0.peg.128 [g3] | -
PMTCOATA: hexadecanoyl-ACP[acyl-carrier-protein] transferase | CoA + Palmitoyl-ACP (n-C16:0ACP) <-> acyl carrier protein + Palmitoyl-CoA (n-C16:0CoA) | cytosol | 2.3.1.180 | 0000000.0.peg.128 [g3] | -
STCOATA: stearyl-ACP[acyl-carrier-protein] transferase | CoA + Octadecanoyl-ACP (n-C18:0ACP) <-> acyl carrier protein + Stearoyl-CoA (n-C18:0CoA) | cytosol | 2.3.1.180 | 0000000.0.peg.128 [g3] | -
TDCOATA: tetradecanoyl-ACP[acyl-carrier-protein] transferase | CoA + Myristoyl-ACP (n-C14:0ACP) <-> acyl carrier protein + Tetradecanoyl-CoA (n-C14:0CoA) | cytosol | 2.3.1.180 | 0000000.0.peg.128 [g3] | -
ACOAAGPAT140: myristoyl-1-acylglycerol-3-phosphate O-acyltransferase | 1-tetradecanoyl-sn-glycerol 3-phosphate + Tetradecanoyl-CoA (n-C14:0CoA) -> CoA + 1,2-ditetradecanoyl-sn-glycerol 3-phosphate | cytosol | 2.3.1.51 | 0000000.0.peg.505 [g34] | -
DASYN140: CDP-diacylglycerol synthetase (n-C14:0) | CTP + H+ + 1,2-ditetradecanoyl-sn-glycerol 3-phosphate -> CDP-1,2-ditetradecanoylglycerol + Diphosphate | cytosol | 2.7.7.41 | 0000000.0.peg.627 [g153] | -
PGSA140: Phosphatidylglycerol synthase (n-C14:0) | CDP-1,2-ditetradecanoylglycerol + Glycerol 3-phosphate -> CMP + H+ + Phosphatidylglycerophosphate (ditetradecanoyl, n-C14:0) | cytosol | 2.7.8.5 | 0000000.0.peg.484 [g384] | -
PGPP140: phosphatidylglycerol phosphate phosphatase (n-C14:0) | H2O + Phosphatidylglycerophosphate (ditetradecanoyl, n-C14:0) -> Phosphatidylglycerol (ditetradecanoyl, n-C14:0) + phosphate | cytosol | 3.1.3.27 | 0000000.0.peg.895 [g383] | -
CLPNS140: myristoyl-cardiolipin synthase | 2 Phosphatidylglycerol (ditetradecanoyl, n-C14:0) <-> cardiolipin (tetratetradecanoyl, n-C14:0) + Glycerol | cytosol | 2.7.8.- | 0000000.0.peg.1080 [g134] | -
CLPNS160: palmitoyl-cardiolipin synthase | 2 Phosphatidylglycerol (dihexadecanoyl, n-C16:0) <-> cardiolipin (tetrahexadecanoyl, n-C16:0) + Glycerol | cytosol | 2.7.8.- | 0000000.0.peg.1080 [g134] | -
CLPNS180: stearoyl-cardiolipin synthase | 2 Phosphatidylglycerol (dioctadecanoyl, n-C18:0) <-> cardiolipin (tetraoctadecanoyl, n-C18:0) + Glycerol | cytosol | 2.7.8.- | 0000000.0.peg.1080 [g134] | -
CLPNSAI15: anteisopentadecanoyl-cardiolipin synthase | 2 Phosphatidylglycerol (12-methyl-tetradecanoyl, anteiso-C15) <-> cardiolipin (12-methyl-tetradecanoyl, anteiso-C15) + Glycerol | cytosol | 2.7.8.- | 0000000.0.peg.1080 [g134] | -
CLPNSAI17: anteisoheptadecanoyl-cardiolipin synthase | 2 Phosphatidylglycerol (14-methyl-hexadecanoyl, anteiso-C17) <-> cardiolipin (14-methyl-hexadecanoyl, anteiso-C17) + Glycerol | cytosol | 2.7.8.- | 0000000.0.peg.1080 [g134] | -
CLPNSI14: isotetradecanoyl-cardiolipin synthase | 2 Phosphatidylglycerol (12-methyltridecanoyl, iso-C14) <-> cardiolipin (12-methyl-tridecanoyl, iso-C14) + Glycerol | cytosol | 2.7.8.- | 0000000.0.peg.1080 [g134] | -
CLPNSI15: isopentadecanoyl-cardiolipin synthase | 2 Phosphatidylglycerol (13-methyltetradecanoyl, iso-C15) <-> cardiolipin (13-methyl-tetradecanoyl, iso-C15) + Glycerol | cytosol | 2.7.8.- | 0000000.0.peg.1080 [g134] | -
CLPNSI16: isohexadecanoyl-cardiolipin synthase | 2 Phosphatidylglycerol (14-methylpentadecanoyl, iso-C16) <-> cardiolipin (14-methyl-pentadecanoyl, iso-C16) + Glycerol | cytosol | 2.7.8.- | 0000000.0.peg.1080 [g134] | -
CLPNSI17: isoheptadecanoyl-cardiolipin synthase | 2 Phosphatidylglycerol (15-methyl-hexadecanoyl, iso-C17) <-> cardiolipin (15-methyl-hexadecanoyl, iso-C17) + Glycerol | cytosol | 2.7.8.- | 0000000.0.peg.1080 [g134] | -
ACOAAGPAT180: stearoyl-1-acylglycerol-3-phosphate O-acyltransferase | 1-octadecanoyl-sn-glycerol 3-phosphate + Stearoyl-CoA (n-C18:0CoA) -> CoA + 1,2-dioctadecanoyl-sn-glycerol 3-phosphate | cytosol | 2.3.1.51 | 0000000.0.peg.505 [g34] | -
DASYN180: CDP-diacylglycerol synthetase (n-C18:0) | CTP + H+ + 1,2-dioctadecanoyl-sn-glycerol 3-phosphate -> CDP-1,2-dioctadecanoylglycerol + Diphosphate | cytosol | 2.7.7.41 | 0000000.0.peg.627 [g153] | -
PGSA180: Phosphatidylglycerol synthase (n-C18:0) | CDP-1,2-dioctadecanoylglycerol + Glycerol 3-phosphate -> CMP + H+ + Phosphatidylglycerophosphate (dioctadecanoyl, n-C18:0) | cytosol | 2.7.8.5 | 0000000.0.peg.484 [g384] | -
PGPP180: phosphatidylglycerol phosphate phosphatase (n-C18:0) | H2O + Phosphatidylglycerophosphate (dioctadecanoyl, n-C18:0) -> Phosphatidylglycerol (dioctadecanoyl, n-C18:0) + phosphate | cytosol | 3.1.3.27 | 0000000.0.peg.895 [g383] | -
ACOAAGPAT160: palmitoyl-1-acylglycerol-3-phosphate O-acyltransferase | 1-hexadecanoyl-sn-glycerol 3-phosphate + Palmitoyl-CoA (n-C16:0CoA) -> CoA + 1,2-dihexadecanoyl-sn-glycerol 3-phosphate | cytosol | 2.3.1.51 | 0000000.0.peg.505 [g34] | -
DASYN160: CDP-diacylglycerol synthetase (n-C16:0) | CTP + H+ + 1,2-dihexadecanoyl-sn-glycerol 3-phosphate -> CDP-1,2-dihexadecanoylglycerol + Diphosphate | cytosol | 2.7.7.41 | 0000000.0.peg.627 [g153] | -
PGSA160: Phosphatidylglycerol synthase (n-C16:0) | CDP-1,2-dihexadecanoylglycerol + Glycerol 3-phosphate -> CMP + H+ + Phosphatidylglycerophosphate (dihexadecanoyl, n-C16:0) | cytosol | 2.7.8.5 | 0000000.0.peg.484 [g384] | -
PGPP160: phosphatidylglycerol phosphate phosphatase (n-C16:0) | H2O + Phosphatidylglycerophosphate (dihexadecanoyl, n-C16:0) -> Phosphatidylglycerol (dihexadecanoyl, n-C16:0) + phosphate | cytosol | 3.1.3.27 | 0000000.0.peg.895 [g383] | -
ACOAAGPATI14: isotetradecanoyl-1-acylglycerol-3-phosphate O-acyltransferase | 1-isotetradecanoyl-sn-glycerol 3-phosphate (12-methyl-tridecanoyl, iso-C14) + fa1coa,Iso-C14:0 CoA Isotetradecanoyl-CoA -> CoA + H+ + 1,2-diisotetradecanoyl-sn-glycerol 3-phosphate (12-methyl-tridecanoyl, iso-C14) | cytosol | 2.3.1.51 | 0000000.0.peg.505 [g34] | -
DASYNI14: isotetradecanoyl-phosphatidate cytidylyltransferase | CTP + H+ + 1,2-diisotetradecanoyl-sn-glycerol 3-phosphate (12-methyl-tridecanoyl, iso-C14) -> CDP-1,2-diisotetradecanoylglycerol (12-methyl-tridecanoyl, iso-C14) + Diphosphate | cytosol | 2.7.7.41 | 0000000.0.peg.627 [g153] | -
PGSAI14: isotetradecanoyl-CDPdiacylglycerolsn-glycerol-3-phosphate 3-phosphatidyltransferase | CDP-1,2-diisotetradecanoylglycerol (12-methyl-tridecanoyl, iso-C14) + Glycerol 3-phosphate -> CMP + H+ + Phosphatidylglycerophosphate (12-methyltridecanoyl, iso-C14) | cytosol | 2.7.8.5 | 0000000.0.peg.484 [g384] | -
PGPPI14: isotetradecanoyl-Phosphatidylglycerophosphate phosphohydrolase | H2O + Phosphatidylglycerophosphate (12-methyltridecanoyl, iso-C14) -> Phosphatidylglycerol (12-methyltridecanoyl, iso-C14) + phosphate | cytosol | 3.1.3.27 | 0000000.0.peg.895 [g383] | -
G3PATI14: isotetradecanoyl-glycerol-3-phosphate O-acyltransferase | Glycerol 3-phosphate + H+ + fa1coa,Iso-C14:0 CoA Isotetradecanoyl-CoA -> 1-isotetradecanoyl-sn-glycerol 3-phosphate (12-methyl-tridecanoyl, iso-C14) + CoA | cytosol | 2.3.1.15 | 0000000.0.peg.327 [g219] and 0000000.0.peg.937 [g220] | -
ACOAAGPATI15: isopentadecanoyl-1-acylglycerol-3-phosphate O-acyltransferase | 1-isopentadecanoyl-sn-glycerol 3-phosphate (13-methyl-tetradecanoyl, iso-C15) + fa3coa,Iso-C15:0 CoA Isopentadecanoyl-CoA -> CoA + H+ + 1,2-diisopentadecanoyl-sn-glycerol 3-phosphate (13-methyl-tetradecanoyl, iso-C15) | cytosol | 2.3.1.51 | 0000000.0.peg.505 [g34] | -
DASYNI15: isopentadecanoyl-phosphatidate cytidylyltransferase | CTP + H+ + 1,2-diisopentadecanoyl-sn-glycerol 3-phosphate (13-methyl-tetradecanoyl, iso-C15) -> CDP-1,2-diisopentadecanoylglycerol (13-methyl-tetradecanoyl, iso-C15) + Diphosphate | cytosol | 2.7.7.41 | 0000000.0.peg.627 [g153] | -
PGSAI15: isopentadecanoyl-CDPdiacylglycerolsn-glycerol-3-phosphate 3-phosphatidyltransferase | CDP-1,2-diisopentadecanoylglycerol (13-methyl-tetradecanoyl, iso-C15) + Glycerol 3-phosphate -> CMP + H+ + Phosphatidylglycerophosphate (13-methyltetradecanoyl, iso-C15) | cytosol | 2.7.8.5 | 0000000.0.peg.484 [g384] | -
PGPPI15: isopentadecanoyl-Phosphatidylglycerophosphate phosphohydrolase | H2O + Phosphatidylglycerophosphate (13-methyltetradecanoyl, iso-C15) -> Phosphatidylglycerol (13-methyltetradecanoyl, iso-C15) + phosphate | cytosol | 3.1.3.27 | 0000000.0.peg.895 [g383] | -
G3PATI15: isopentadecanoyl-glycerol-3-phosphate O-acyltransferase | Glycerol 3-phosphate + H+ + fa3coa,Iso-C15:0 CoA Isopentadecanoyl-CoA -> 1-isopentadecanoyl-sn-glycerol 3-phosphate (13-methyl-tetradecanoyl, iso-C15) + CoA | cytosol | 2.3.1.15 | 0000000.0.peg.327 [g219] and 0000000.0.peg.937 [g220] | -
ACOAAGPATI17: isoheptadecanoyl-1-acylglycerol-3-phosphate O-acyltransferase | 1-isoheptadecanoyl-sn-glycerol 3-phosphate (15-methyl-hexadecanoyl, iso-C17) + fa11coa, Iso-C17:0 CoA Isoheptadecanoyl-CoA -> CoA + 1,2-diisoheptadecanoyl-sn-glycerol 3-phosphate (15-methyl-hexadecanoyl, iso-C17) | cytosol | 2.3.1.51 | 0000000.0.peg.505 [g34] | -
DASYNI17: isoheptadecanoyl-phosphatidate cytidylyltransferase | CTP + H+ + 1,2-diisoheptadecanoyl-sn-glycerol 3-phosphate (15-methyl-hexadecanoyl, iso-C17) -> CDP-1,2-diisoheptadecanoylglycerol (15-methyl-hexadecanoyl, iso-C17) + Diphosphate | cytosol | 2.7.7.41 | 0000000.0.peg.627 [g153] | -
PGSAI17: isoheptadecanoyl-CDPdiacylglycerolsn-glycerol-3-phosphate 3-phosphatidyltransferase | CDP-1,2-diisoheptadecanoylglycerol (15-methyl-hexadecanoyl, iso-C17) + Glycerol 3-phosphate -> CMP + H+ + Phosphatidylglycerophosphate (15-methyl-hexadecanoyl, iso-C17) | cytosol | 2.7.8.5 | 0000000.0.peg.484 [g384] | -
PGPPI17: isoheptadecanoyl-Phosphatidylglycerophosphate phosphohydrolase | H2O + Phosphatidylglycerophosphate (15-methyl-hexadecanoyl, iso-C17) -> Phosphatidylglycerol (15-methyl-hexadecanoyl, iso-C17) + phosphate | cytosol | 3.1.3.27 | 0000000.0.peg.895 [g383] | -
G3PATI17: isoheptadecanoyl-glycerol-3-phosphate O-acyltransferase | Glycerol 3-phosphate + fa11coa, Iso-C17:0 CoA Isoheptadecanoyl-CoA -> 1-isoheptadecanoyl-sn-glycerol 3-phosphate (15-methyl-hexadecanoyl, iso-C17) + CoA | cytosol | 2.3.1.15 | 0000000.0.peg.327 [g219] and 0000000.0.peg.937 [g220] | -
ACOAAGPATI16: isohexadecanoyl-1-acylglycerol-3-phosphate O-acyltransferase | 1-isohexadecanoyl-sn-glycerol 3-phosphate (14-methyl-pentadecanoyl, iso-C16) + fa6coa,Iso-C16:0 CoA Isohexadecanoyl-CoA -> CoA + H+ + 1,2-diisohexadecanoyl-sn-glycerol 3-phosphate (14-methyl-pentadecanoyl, iso-C16) | cytosol | 2.3.1.51 | 0000000.0.peg.505 [g34] | -
DASYNI16: isohexadecanoyl-phosphatidate cytidylyltransferase | CTP + H+ + 1,2-diisohexadecanoyl-sn-glycerol 3-phosphate (14-methyl-pentadecanoyl, iso-C16) -> CDP-1,2-diisohexadecanoylglycerol (14-methyl-pentadecanoyl, iso-C16) + Diphosphate | cytosol | 2.7.7.41 | 0000000.0.peg.627 [g153] | -
PGSAI16: isohexadecanoyl-CDPdiacylglycerolsn-glycerol-3-phosphate 3-phosphatidyltransferase | CDP-1,2-diisohexadecanoylglycerol (14-methyl-pentadecanoyl, iso-C16) + Glycerol 3-phosphate -> CMP + H+ + Phosphatidylglycerophosphate (14-methylpentadecanoyl, iso-C16) | cytosol | 2.7.8.5 | 0000000.0.peg.484 [g384] | -
PGPPI16: isohexadecanoyl-Phosphatidylglycerophosphate phosphohydrolase | H2O + Phosphatidylglycerophosphate (14-methylpentadecanoyl, iso-C16) -> Phosphatidylglycerol (14-methylpentadecanoyl, iso-C16) + phosphate | cytosol | 3.1.3.27 | 0000000.0.peg.895 [g383] | -
G3PATI16: isohexadecanoyl-glycerol-3-phosphate O-acyltransferase | Glycerol 3-phosphate + H+ + fa6coa,Iso-C16:0 CoA Isohexadecanoyl-CoA -> 1-isohexadecanoyl-sn-glycerol 3-phosphate (14-methyl-pentadecanoyl, iso-C16) + CoA | cytosol | 2.3.1.15 | 0000000.0.peg.327 [g219] and 0000000.0.peg.937 [g220] | -
ACOAAGPATAI15: anteisopentadecanoyl-1-acylglycerol-3-phosphate O-acyltransferase | 1-anteisopentadecanoyl-sn-glycerol 3-phosphate (12-methyl-tetradecanoyl, anteiso-C15) + fa4coa,Anteiso-C15:0 CoA Anteisopentadecanoyl-CoA -> CoA + H+ + 1,2-dianteisopentadecanoyl-sn-glycerol 3-phosphate (12-methyl-tetradecanoyl, anteiso-C15) | cytosol | 2.3.1.51 | 0000000.0.peg.505 [g34] | -
DASYNAI15: anteisopentadecanoyl-phosphatidate cytidylyltransferase | CTP + H+ + 1,2-dianteisopentadecanoyl-sn-glycerol 3-phosphate (12-methyl-tetradecanoyl, anteiso-C15) -> CDP-1,2-dianteisopentadecanoylglycerol (12-methyl-tetradecanoyl, anteiso-C15) + Diphosphate | cytosol | 2.7.7.41 | 0000000.0.peg.627 [g153] | -
PGSAAI15: anteisopentadecanoyl-CDPdiacylglycerolsn-glycerol-3-phosphate 3-phosphatidyltransferase | CDP-1,2-dianteisopentadecanoylglycerol (12-methyl-tetradecanoyl, anteiso-C15) + Glycerol 3-phosphate -> CMP + H+ + Phosphatidylglycerophosphate (12-methyl-tetradecanoyl, anteiso-C15) | cytosol | 2.7.8.5 | 0000000.0.peg.484 [g384] | -
PGPPAI15: anteisopentadecanoyl-Phosphatidylglycerophosphate phosphohydrolase | H2O + Phosphatidylglycerophosphate (12-methyl-tetradecanoyl, anteiso-C15) -> Phosphatidylglycerol (12-methyl-tetradecanoyl, anteiso-C15) + phosphate | cytosol | 3.1.3.27 | 0000000.0.peg.895 [g383] | -
G3PATAI15: anteisopentadecanoyl-glycerol-3-phosphate O-acyltransferase | fa4coa,Anteiso-C15:0 CoA Anteisopentadecanoyl-CoA + Glycerol 3-phosphate + H+ -> 1-anteisopentadecanoyl-sn-glycerol 3-phosphate (12-methyl-tetradecanoyl, anteiso-C15) + CoA | cytosol | 2.3.1.15 | 0000000.0.peg.327 [g219] and 0000000.0.peg.937 [g220] | -
ACOAAGPATAI17: anteisoheptadecanoyl-1-acylglycerol-3-phosphate O-acyltransferase | 1-anteisoheptadecanoyl-sn-glycerol 3-phosphate (14-methyl-hexadecanoyl, anteiso-C17) + fa12coa,Anteiso-C17:0 CoA Anteisoheptadecanoyl-CoA -> CoA + 1,2-dianteisoheptadecanoyl-sn-glycerol 3-phosphate (14-methyl-hexadecanoyl, anteiso-C17) | cytosol | 2.3.1.51 | 0000000.0.peg.505 [g34] | -
DASYNAI17: anteisoheptadecanoyl-phosphatidate cytidylyltransferase | CTP + H+ + 1,2-dianteisoheptadecanoyl-sn-glycerol 3-phosphate (14-methyl-hexadecanoyl, anteiso-C17) -> CDP-1,2-dianteisoheptadecanoylglycerol (14-methyl-hexadecanoyl, anteiso-C17) + Diphosphate | cytosol | 2.7.7.41 | 0000000.0.peg.627 [g153] | -
PGSAAI17: anteisoheptadecanoyl-CDPdiacylglycerolsn-glycerol-3-phosphate 3-phosphatidyltransferase | CDP-1,2-dianteisoheptadecanoylglycerol (14-methyl-hexadecanoyl, anteiso-C17) + Glycerol 3-phosphate -> CMP + H+ + Phosphatidylglycerophosphate (14-methyl-hexadecanoyl, anteiso-C17) | cytosol | 2.7.8.5 | 0000000.0.peg.484 [g384] | -
PGPPAI17: anteisoheptadecanoyl-Phosphatidylglycerophosphate phosphohydrolase | H2O + Phosphatidylglycerophosphate (14-methyl-hexadecanoyl, anteiso-C17) -> Phosphatidylglycerol (14-methyl-hexadecanoyl, anteiso-C17) + phosphate | cytosol | 3.1.3.27 | 0000000.0.peg.895 [g383] | -
G3PATAI17: anteisoheptadecanoyl-glycerol-3-phosphate O-acyltransferase | fa12coa,Anteiso-C17:0 CoA Anteisoheptadecanoyl-CoA + Glycerol 3-phosphate -> 1-anteisoheptadecanoyl-sn-glycerol 3-phosphate (14-methyl-hexadecanoyl, anteiso-C17) + CoA | cytosol | 2.3.1.15 | 0000000.0.peg.327 [g219] and 0000000.0.peg.937 [g220] | -
DAGK120: diacylglycerol kinase (n-C12:0) | 1,2-Diacyl-sn-glycerol (didodecanoyl, n-C12:0) + ATP -> ADP + H+ + 1,2-didodecanoyl-sn-glycerol 3-phosphate | cytosol | 2.7.1.107 | 0000000.0.peg.1623 [g150] | -
DASYN120: CDP-diacylglycerol synthetase (n-C12:0) | CTP + H+ + 1,2-didodecanoyl-sn-glycerol 3-phosphate -> CDP-1,2-didodecanoylglycerol + Diphosphate | cytosol | 2.7.7.41 | 0000000.0.peg.627 [g153] | -
PGSA120: Phosphatidylglycerol synthase (n-C12:0) | CDP-1,2-didodecanoylglycerol + Glycerol 3-phosphate -> CMP + H+ + Phosphatidylglycerophosphate (didodecanoyl, n-C12:0) | cytosol | 2.7.8.5 | 0000000.0.peg.484 [g384] | -
PGPP120: phosphatidylglycerol phosphate phosphatase (n-C14:0) | H2O + Phosphatidylglycerophosphate (didodecanoyl, n-C12:0) -> Phosphatidylglycerol (didodecanoyl, n-C12:0) + phosphate | cytosol | 3.1.3.27 | 0000000.0.peg.895 [g383] | -
DAGK140: diacylglycerol kinase (n-C14:0) | 1,2-Diacyl-sn-glycerol (ditetradecanoyl, n-C14:0) + ATP -> ADP + H+ + 1,2-ditetradecanoyl-sn-glycerol 3-phosphate | cytosol | 2.7.1.107 | 0000000.0.peg.1623 [g150] | -
DAGK141: diacylglycerol kinase (n-C14:1) | 1,2-Diacyl-sn-glycerol (ditetradec-7-enoyl, n-C14:1) + ATP -> ADP + H+ + 1,2-ditetradec-7-enoyl-sn-glycerol 3-phosphate | cytosol | 2.7.1.107 | 0000000.0.peg.1623 [g150] | -
DASYN141: CDP-diacylglycerol synthetase (n-C14:1) | CTP + H+ + 1,2-ditetradec-7-enoyl-sn-glycerol 3-phosphate -> CDP-1,2-ditetradec-7-enoylglycerol + Diphosphate | cytosol | 2.7.7.41 | 0000000.0.peg.627 [g153] | -
PGSA141: Phosphatidylglycerol synthase (n-C14:1) | CDP-1,2-ditetradec-7-enoylglycerol + Glycerol 3-phosphate -> CMP + H+ + Phosphatidylglycerophosphate (ditetradec-7-enoyl, n-C14:1) | cytosol | 2.7.8.5 | 0000000.0.peg.484 [g384] | -
PGPP141: phosphatidylglycerol phosphate phosphatase (n-C14:1) | H2O + Phosphatidylglycerophosphate (ditetradec-7-enoyl, n-C14:1) -> Phosphatidylglycerol (ditetradec-7-enoyl, n-C14:1) + phosphate | cytosol | 3.1.3.27 | 0000000.0.peg.895 [g383] | -
DAGK160: diacylglycerol kinase (n-C16:0) | 1,2-Diacyl-sn-glycerol (dihexadecanoyl, n-C16:0) + ATP -> ADP + H+ + 1,2-dihexadecanoyl-sn-glycerol 3-phosphate | cytosol | 2.7.1.107 | 0000000.0.peg.1623 [g150] | -
DAGK161: diacylglycerol kinase (n-C16:1) | 1,2-Diacyl-sn-glycerol (dihexadec-9-enoyl, n-C16:1) + ATP -> ADP + H+ + 1,2-dihexadec-9-enoyl-sn-glycerol 3-phosphate | cytosol | 2.7.1.107 | 0000000.0.peg.1623 [g150] | -
DASYN161: CDP-diacylglycerol synthetase (n-C16:1) | CTP + H+ + 1,2-dihexadec-9-enoyl-sn-glycerol 3-phosphate -> CDP-1,2-dihexadec-9-enoylglycerol + Diphosphate | cytosol | 2.7.7.41 | 0000000.0.peg.627 [g153] | -
PGSA161: Phosphatidylglycerol synthase (n-C16:1) | CDP-1,2-dihexadec-9-enoylglycerol + Glycerol 3-phosphate -> CMP + H+ + Phosphatidylglycerophosphate (dihexadec-9-enoyl, n-C16:1) | cytosol | 2.7.8.5 | 0000000.0.peg.484 [g384] | -
PGPP161: phosphatidylglycerol phosphate phosphatase (n-C16:1) | H2O + Phosphatidylglycerophosphate (dihexadec-9-enoyl, n-C16:1) -> Phosphatidylglycerol (dihexadec-9-enoyl, n-C16:1) + phosphate | cytosol | 3.1.3.27 | 0000000.0.peg.895 [g383] | -
DAGK180: diacylglycerol kinase (n-C18:0) | 1,2-Diacyl-sn-glycerol (dioctadecanoyl, n-C18:0) + ATP -> ADP + H+ + 1,2-dioctadecanoyl-sn-glycerol 3-phosphate | cytosol | 2.7.1.107 | 0000000.0.peg.1623 [g150] | -
DAGK181: diacylglycerol kinase (n-C18:1) | 1,2-Diacyl-sn-glycerol (dioctadec-11-enoyl, n-C18:1) + ATP -> ADP + H+ + 1,2-dioctadec-11-enoyl-sn-glycerol 3-phosphate | cytosol | 2.7.1.107 | 0000000.0.peg.1623 [g150] | -
DASYN181: CDP-diacylglycerol synthetase (n-C18:1) | CTP + H+ + 1,2-dioctadec-11-enoyl-sn-glycerol 3-phosphate -> CDP-1,2-dioctadec-11-enoylglycerol + Diphosphate | cytosol | 2.7.7.41 | 0000000.0.peg.627 [g153] | -
PGSA181: Phosphatidylglycerol synthase (n-C18:1) | CDP-1,2-dioctadec-11-enoylglycerol + Glycerol 3-phosphate -> CMP + H+ + Phosphatidylglycerophosphate (dioctadec-11-enoyl, n-C18:1) | cytosol | 2.7.8.5 | 0000000.0.peg.484 [g384] | -
PGPP181: phosphatidylglycerol phosphate phosphatase (n-C18:1) | H2O + Phosphatidylglycerophosphate (dioctadec-11-enoyl, n-C18:1) -> Phosphatidylglycerol (dioctadec-11-enoyl, n-C18:1) + phosphate | cytosol | 3.1.3.27 | 0000000.0.peg.895 [g383] | -
GPDDA1: Glycerophosphodiester phosphodiesterase (Glycerophosphocholine) | sn-Glycero-3-phosphocholine + H2O -> Choline + Glycerol 3-phosphate + H+ | cytosol | 3.1.4.46 | 0000000.0.peg.1774 [g260] | -
G3PAT120: glycerol-3-phosphate acyltransferase (C12:0) | Dodecanoyl-ACP (n-C12:0ACP) + Glycerol 3-phosphate -> 1-acyl-sn-glycerol 3-phosphate(2-) + acyl carrier protein | cytosol | 2.3.1.15 | 0000000.0.peg.327 [g219] and 0000000.0.peg.937 [g220] | -
AGPAT120: 1-tetradecanoyl-sn-glycerol 3-phosphate O-acyltransferase (n-C12:0) | 1-acyl-sn-glycerol 3-phosphate(2-) + Dodecanoyl-ACP (n-C12:0ACP) -> acyl carrier protein + 1,2-didodecanoyl-sn-glycerol 3-phosphate | cytosol | 2.3.1.51 | 0000000.0.peg.505 [g34] | -
G3PAT140: glycerol-3-phosphate acyltransferase (C14:0) | Glycerol 3-phosphate + Myristoyl-ACP (n-C14:0ACP) -> 1-tetradecanoyl-sn-glycerol 3-phosphate + acyl carrier protein | cytosol | 2.3.1.15 | 0000000.0.peg.327 [g219] and 0000000.0.peg.937 [g220] | -
AGPAT140: 1-tetradecanoyl-sn-glycerol 3-phosphate O-acyltransferase (n-C14:0) | 1-tetradecanoyl-sn-glycerol 3-phosphate + Myristoyl-ACP (n-C14:0ACP) -> acyl carrier protein + 1,2-ditetradecanoyl-sn-glycerol 3-phosphate | cytosol | 2.3.1.51 | 0000000.0.peg.505 [g34] | -
G3PAT141: glycerol-3-phosphate acyltransferase (C14:1) | Glycerol 3-phosphate + cis-tetradec-7-enoyl-[acyl-carrier protein] (n-C14:1) -> 1-tetradec-7-enoyl-sn-glycerol 3-phosphate + acyl carrier protein | cytosol | 2.3.1.15 | 0000000.0.peg.327 [g219] and 0000000.0.peg.937 [g220] | -
AGPAT141: 1-tetradec-7-enoyl-sn-glycerol 3-phosphate O-acyltransferase (n-C14:1) | 1-tetradec-7-enoyl-sn-glycerol 3-phosphate + cis-tetradec-7-enoyl-[acyl-carrier protein] (n-C14:1) -> acyl carrier protein + 1,2-ditetradec-7-enoyl-sn-glycerol 3-phosphate | cytosol | 2.3.1.51 | 0000000.0.peg.505 [g34] | -
G3PAT160: glycerol-3-phosphate acyltransferase (C16:0) | Glycerol 3-phosphate + Palmitoyl-ACP (n-C16:0ACP) -> 1-hexadecanoyl-sn-glycerol 3-phosphate + acyl carrier protein | cytosol | 2.3.1.15 | 0000000.0.peg.327 [g219] and 0000000.0.peg.937 [g220] | -
AGPAT160: 1-hexadecanoyl-sn-glycerol 3-phosphate O-acyltransferase (n-C16:0) | 1-hexadecanoyl-sn-glycerol 3-phosphate + Palmitoyl-ACP (n-C16:0ACP) -> acyl carrier protein + 1,2-dihexadecanoyl-sn-glycerol 3-phosphate | cytosol | 2.3.1.51 | 0000000.0.peg.505 [g34] | -
G3PAT161: glycerol-3-phosphate acyltransferase (C16:1) | Glycerol 3-phosphate + cis-hexadec-9-enoyl-[acyl-carrier protein] (n-C16:1) -> 1-hexadec-9-enoyl-sn-glycerol 3-phosphate + acyl carrier protein | cytosol | 2.3.1.15 | 0000000.0.peg.327 [g219] and 0000000.0.peg.937 [g220] | -
AGPAT161: 1-hexadec-7-enoyl-sn-glycerol 3-phosphate O-acyltransferase (n-C16:1) | 1-hexadec-9-enoyl-sn-glycerol 3-phosphate + cis-hexadec-9-enoyl-[acyl-carrier protein] (n-C16:1) -> acyl carrier protein + 1,2-dihexadec-9-enoyl-sn-glycerol 3-phosphate | cytosol | 2.3.1.51 | 0000000.0.peg.505 [g34] | -
G3PAT180: glycerol-3-phosphate acyltransferase (C18:0) | Glycerol 3-phosphate + Octadecanoyl-ACP (n-C18:0ACP) -> 1-octadecanoyl-sn-glycerol 3-phosphate + acyl carrier protein | cytosol | 2.3.1.15 | 0000000.0.peg.327 [g219] and 0000000.0.peg.937 [g220] | -
AGPAT180: 1-octadecanoyl-sn-glycerol 3-phosphate O-acyltransferase (n-C18:0) | 1-octadecanoyl-sn-glycerol 3-phosphate + Octadecanoyl-ACP (n-C18:0ACP) -> acyl carrier protein + 1,2-dioctadecanoyl-sn-glycerol 3-phosphate | cytosol | 2.3.1.51 | 0000000.0.peg.505 [g34] | -
G3PAT181: glycerol-3-phosphate acyltransferase (C18:1) | Glycerol 3-phosphate + cis-octadec-11-enoyl-[acyl-carrier protein] (n-C18:1) -> 1-octadec-11-enoyl-sn-glycerol 3-phosphate + acyl carrier protein | cytosol | 2.3.1.15 | 0000000.0.peg.327 [g219] and 0000000.0.peg.937 [g220] | -
AGPAT181: 1-octadec-7-enoyl-sn-glycerol 3-phosphate O-acyltransferase (n-C18:1) | 1-octadec-11-enoyl-sn-glycerol 3-phosphate + cis-octadec-11-enoyl-[acyl-carrier protein] (n-C18:1) -> acyl carrier protein + 1,2-dioctadec-11-enoyl-sn-glycerol 3-phosphate | cytosol | 2.3.1.51 | 0000000.0.peg.505 [g34] | -
G3PD1: glycerol-3-phosphate dehydrogenase (NAD) | Glycerol 3-phosphate + NAD+ <-> Dihydroxyacetone phosphate + H+ + NADH | cytosol | 1.1.1.94 | 0000000.0.peg.742 [g221] | -
GPDDA2: Glycerophosphodiester phosphodiesterase (Glycerophosphoethanolamine) | sn-Glycero-3-phosphoethanolamine + H2O -> etha + Glycerol 3-phosphate + H+ | cytosol | 3.1.4.46 | 0000000.0.peg.1774 [g260] | -
GPDDA4: Glycerophosphodiester phosphodiesterase (Glycerophosphoglycerol) | Glycerophosphoglycerol + H2O -> Glycerol 3-phosphate + Glycerol + H+ | cytosol | 3.1.4.46 | 0000000.0.peg.1774 [g260] | -
IAHDGK: anteisoheptadecanoyl-Diacylglycerol kinase | 1,2-Dianteisoheptadecanoyl-sn-glycerol + ATP -> ADP + H+ + 1,2-dianteisoheptadecanoyl-sn-glycerol 3-phosphate (14-methyl-hexadecanoyl, anteiso-C17) | cytosol | 2.7.1.107 | 0000000.0.peg.1623 [g150] | -
IAPDGK: anteisopentadecanoyl-Diacylglycerol kinase | 1,2-Dianteisopentadecanoyl-sn-glycerol + ATP -> ADP + H+ + 1,2-dianteisopentadecanoyl-sn-glycerol 3-phosphate (12-methyl-tetradecanoyl, anteiso-C15) | cytosol | 2.7.1.107 | 0000000.0.peg.1623 [g150] | -
IHDGK: isoheptadecanoyl-Diacylglycerol kinase | 1,2-Diisoheptadecanoyl-sn-glycerol + ATP -> ADP + H+ + 1,2-diisoheptadecanoyl-sn-glycerol 3-phosphate (15-methyl-hexadecanoyl, iso-C17) | cytosol | 2.7.1.107 | 0000000.0.peg.1623 [g150] | -
IHXDGK: isohexadecanoyl-Diacylglycerol kinase | 1,2-Diisohexadecanoyl-sn-glycerol + ATP -> ADP + H+ + 1,2-diisohexadecanoyl-sn-glycerol 3-phosphate (14-methyl-pentadecanoyl, iso-C16) | cytosol | 2.7.1.107 | 0000000.0.peg.1623 [g150] | -
IPDGK: isopentadecanoyl-Diacylglycerol kinase | 1,2-Diisopentadecanoyl-sn-glycerol + ATP -> ADP + H+ + 1,2-diisopentadecanoyl-sn-glycerol 3-phosphate (13-methyl-tetradecanoyl, iso-C15) | cytosol | 2.7.1.107 | 0000000.0.peg.1623 [g150] | -
ITDGK: isotetradecanoyl-Diacylglycerol kinase | 1,2-Diisotetradecanoyl-sn-glycerol + ATP -> ADP + H+ + 1,2-diisotetradecanoyl-sn-glycerol 3-phosphate (12-methyl-tridecanoyl, iso-C14) | cytosol | 2.7.1.107 | 0000000.0.peg.1623 [g150] | -